# Biosynthesis of secondary metabolites - Streptomyces tsukubensis (part 2 of 2)
KEGG pathway stsu01110
Organism: Streptomyces tsukubensis (Prokaryotes > Bacteria > Actinomycetota > Streptomyces)
Projected from a reference pathway through KEGG orthologs, so not all of it need apply to this organism.
Only part of this genome's gene assignments is listed here.

[Further reactions]
- L-Aspartate <=> Oxaloacetate. L-Aspartate + 2-Oxoglutarate <=> Oxaloacetate + L-Glutamate (R00355, EC 2.6.1.1). Catalysed by aspartate aminotransferase: B7R87_00305, B7R87_20135.
- Phosphoenolpyruvate + Glycerone <=> Pyruvate + Glycerone phosphate (R01012, EC 2.7.1.121). Catalysed by phosphoenolpyruvate---glycerone phosphotransferase subunit DhaK: B7R87_01925.
- Glycerone phosphate <=> sn-Glycerol 1-phosphate. sn-Glycerol 1-phosphate + NAD+ <=> Glycerone phosphate + NADH + H+ (R05679, EC 1.1.1.261). Catalysed by glycerol-1-phosphate dehydrogenase [NAD(P)+]: B7R87_29410.
- Glycerone phosphate <=> sn-Glycerol 1-phosphate. sn-Glycerol 1-phosphate + NADP+ <=> Glycerone phosphate + NADPH + H+ (R05680, EC 1.1.1.261). Catalysed by glycerol-1-phosphate dehydrogenase [NAD(P)+]: B7R87_29410.
- Pyruvate <=> Acetyl-CoA. Pyruvate + CoA + NAD+ <=> Acetyl-CoA + CO2 + NADH + H+ (R00209, EC 1.2.1.104). Catalysed by pyruvate dehydrogenase E1 component: B7R87_07520, B7R87_08540; dihydrolipoyl dehydrogenase: B7R87_07505; pyruvate dehydrogenase E2 component (dihydrolipoyllysine-residue acetyltransferase): B7R87_07510.
- Pyruvate <=> Acetyl-CoA. 2 Reduced ferredoxin + Acetyl-CoA + CO2 + 2 H+ <=> 2 Oxidized ferredoxin + Pyruvate + CoA (R01196, EC 1.2.7.11). Catalysed by 2-oxoglutarate/2-oxoacid ferredoxin oxidoreductase subunit alpha: B7R87_19895; 2-oxoglutarate/2-oxoacid ferredoxin oxidoreductase subunit beta: B7R87_19890.
- Oxaloacetate <=> Phosphoenolpyruvate. GTP + Oxaloacetate <=> GDP + Phosphoenolpyruvate + CO2 (R00431, EC 4.1.1.32). Catalysed by phosphoenolpyruvate carboxykinase (GTP): B7R87_21555.
- Oxaloacetate <=> Phosphoenolpyruvate. ITP + Oxaloacetate <=> IDP + Phosphoenolpyruvate + CO2 (R00726, EC 4.1.1.32). Catalysed by phosphoenolpyruvate carboxykinase (GTP): B7R87_21555.
- 4-Coumarate <=> 4-Hydroxystyrene. 4-Coumarate <=> 4-Hydroxystyrene + CO2 (R02952, EC 4.1.1.102). Catalysed by flavin prenyltransferase: B7R87_11240, B7R87_19625.
- 3,4-Dihydroxy-L-phenylalanine <=> Dopamine. 3,4-Dihydroxy-L-phenylalanine <=> Dopamine + CO2 (R02080, EC 4.1.1.28). Catalysed by aromatic-L-amino-acid/L-tryptophan decarboxylase: B7R87_28550.
- 4-Hydroxyphenylglyoxylate <=> L-4-Hydroxyphenylglycine. 4-Hydroxyphenylglyoxylate + L-Tyrosine <=> L-4-Hydroxyphenylglycine + 3-(4-Hydroxyphenyl)pyruvate (R06626, EC 2.6.1.103). Catalysed by (S)-3,5-dihydroxyphenylglycine transaminase: B7R87_00125, B7R87_00860.
- L-Tyrosine <=> 3,4-Dihydroxy-L-phenylalanine. L-Tyrosine + Oxygen <=> 3,4-Dihydroxy-L-phenylalanine + H2O (R00731, EC 1.14.18.1). Catalysed by tyrosinase: B7R87_21695, B7R87_32880.
- L-Tyrosine <=> 3-(4-Hydroxyphenyl)pyruvate. L-Tyrosine + 2-Oxoglutarate <=> 3-(4-Hydroxyphenyl)pyruvate + L-Glutamate (R00734, EC 2.6.1.1, 2.6.1.9). Catalysed by aspartate aminotransferase: B7R87_00305, B7R87_20135; histidinol-phosphate aminotransferase: B7R87_05985, B7R87_06855, B7R87_15840.
- L-Tyrosine <=> Tyramine. L-Tyrosine <=> Tyramine + CO2 (R00736, EC 4.1.1.28). Catalysed by aromatic-L-amino-acid/L-tryptophan decarboxylase: B7R87_28550.
- Tyramine <=> Dopamine. Tyramine + Oxygen + NADH + H+ <=> Dopamine + NAD+ + H2O (R02383, EC 1.14.18.1). Catalysed by tyrosinase: B7R87_21695, B7R87_32880.
- all-trans-Neurosporene <=> beta-Zeacarotene (R04801, EC 5.5.1.19). Catalysed by lycopene beta-cyclase: B7R87_30805.
- Isopentenyl diphosphate + Geranyl diphosphate <=> 2-cis,6-trans-Farnesyl diphosphate. Geranyl diphosphate + Isopentenyl diphosphate <=> 2-cis,6-trans-Farnesyl diphosphate + Diphosphate (R08528, EC 2.5.1.68). Catalysed by short-chain Z-isoprenyl diphosphate synthase: B7R87_22165.
- Dimethylallyl diphosphate <=> 1-Hydroxy-2-methyl-2-butenyl 4-diphosphate. Dimethylallyl diphosphate + 2 Oxidized ferredoxin + H2O <=> 1-Hydroxy-2-methyl-2-butenyl 4-diphosphate + 2 Reduced ferredoxin + 2 H+ (R08210, EC 1.17.7.4). Catalysed by 4-hydroxy-3-methylbut-2-en-1-yl diphosphate reductase: B7R87_08780, B7R87_22315.
- Chorismate <=> 3-[(1-Carboxyvinyl)oxy]benzoate. Chorismate <=> 3-[(1-Carboxyvinyl)oxy]benzoate + H2O (R10666, EC 4.2.1.151). Catalysed by chorismate dehydratase: B7R87_19685.
- L-Valine <=> 3-Methyl-2-oxobutanoic acid. L-Valine + Pyruvate <=> 3-Methyl-2-oxobutanoic acid + L-Alanine (R01215, EC 2.6.1.66). Catalysed by alanine-synthesizing transaminase: B7R87_21580.
- 2-Oxoglutarate <=> Succinyl-CoA. 2 Reduced ferredoxin + Succinyl-CoA + CO2 + 2 H+ <=> 2 Oxidized ferredoxin + 2-Oxoglutarate + CoA (R01197, EC 1.2.7.11, 1.2.7.3). Catalysed by 2-oxoglutarate/2-oxoacid ferredoxin oxidoreductase subunit alpha: B7R87_19895; 2-oxoglutarate/2-oxoacid ferredoxin oxidoreductase subunit beta: B7R87_19890.
- 2-Oxoglutarate <=> Succinyl-CoA. 2-Oxoglutarate + CoA + NAD+ <=> Succinyl-CoA + CO2 + NADH + H+ (R08549, EC 1.2.1.105). Catalysed by dihydrolipoyl dehydrogenase: B7R87_07505; multifunctional 2-oxoglutarate metabolism enzyme: B7R87_23205.
- L-Glutamate <=> 2-Oxoglutarate. 2 L-Glutamate + NADP+ <=> L-Glutamine + 2-Oxoglutarate + NADPH + H+ (R00114, EC 1.4.1.13). Catalysed by glutamate synthase (NADPH) large chain: B7R87_06730; glutamate synthase (NADPH) small chain: gltD (B7R87_06725).
- L-Glutamate <=> L-Glutamyl 5-phosphate. ATP + L-Glutamate <=> ADP + L-Glutamyl 5-phosphate (R00239, EC 2.7.2.11). Catalysed by glutamate 5-kinase: B7R87_09230.
- L-Glutamate <=> N-Acetyl-L-glutamate. Acetyl-CoA + L-Glutamate <=> CoA + N-Acetyl-L-glutamate (R00259, EC 2.3.1.1). Catalysed by amino-acid N-acetyltransferase: B7R87_19075; glutamate N-acetyltransferase / amino-acid N-acetyltransferase: B7R87_04640; N-acetylglutamate synthase: B7R87_22515.
- N-Acetyl-L-glutamate <=> N-Acetyl-L-glutamate 5-phosphate. ATP + N-Acetyl-L-glutamate <=> ADP + N-Acetyl-L-glutamate 5-phosphate (R02649, EC 2.7.2.8). Catalysed by acetylglutamate kinase: B7R87_04635.
- L-Glutamate + L-Aspartate 4-semialdehyde <=> 2-Oxoglutarate + L-2,4-Diaminobutanoate (R06977, EC 2.6.1.76). Catalysed by diaminobutyrate-2-oxoglutarate transaminase: B7R87_06085.
- Protoporphyrin <=> Magnesium protoporphyrin. ATP + Protoporphyrin + Magnesium cation + H2O <=> ADP + Orthophosphate + Magnesium protoporphyrin + 2 H+ (R03877, EC 6.6.1.1). Catalysed by magnesium chelatase subunit D: B7R87_05960.
- L-Serine <=> O-Phospho-L-serine. O-Phospho-L-serine + H2O <=> L-Serine + Orthophosphate (R00582, EC 3.1.3.3). Catalysed by phosphoserine phosphatase: B7R87_05750.
- O-Phospho-L-serine <=> 3-Phosphonooxypyruvate. O-Phospho-L-serine + 2-Oxoglutarate <=> 3-Phosphonooxypyruvate + L-Glutamate (R04173, EC 2.6.1.52). Catalysed by phosphoserine aminotransferase: B7R87_13310.
- L-Serine <=> L-Cysteine. L-Serine + Hydrogen sulfide <=> L-Cysteine + H2O (R00891, EC 4.2.1.22). Catalysed by cystathionine beta-synthase: B7R87_11630.
- L-Serine <=> L-Cystathionine. L-Serine + L-Homocysteine <=> L-Cystathionine + H2O (R01290, EC 4.2.1.22). Catalysed by cystathionine beta-synthase: B7R87_11630.
- L-Cystathionine <=> L-Cysteine. L-Cystathionine + H2O <=> L-Cysteine + Ammonia + 2-Oxobutanoate (R01001, EC 4.4.1.1). Catalysed by cystathionine gamma-lyase: B7R87_15890.
- 2-Oxo-5-methylthiopentanoic acid <=> Homomethionine. 2-Oxo-5-methylthiopentanoic acid + L-Amino acid <=> Homomethionine + 2-Oxo acid (R08622, EC 2.6.1.-). Catalysed by branched-chain amino acid aminotransferase: B7R87_04460, B7R87_24675.
- D-Glycerate <=> 2-Phospho-D-glycerate. D-Glycerate + ATP <=> 2-Phospho-D-glycerate + ADP (R08572, EC 2.7.1.165). Catalysed by glycerate 2-kinase: B7R87_07325.
- 2-Phospho-D-glycerate <=> 3-Phospho-D-glycerate (R01518, EC 5.4.2.11). Catalysed by 2,3-bisphosphoglycerate-dependent phosphoglycerate mutase: B7R87_14215.
- Ammonia <=> L-Glutamine. L-Glutamine + H2O <=> L-Glutamate + Ammonia (R00256, EC 3.5.1.2, 6.3.5.5). Catalysed by carbamoyl-phosphate synthase large subunit: carB; carbamoyl-phosphate synthase small subunit: B7R87_04155; phosphoribosylformylglycinamidine synthase subunit PurQ / glutaminase: B7R87_15150.
- L-Proline <=> (S)-1-Pyrroline-5-carboxylate. L-Proline + NAD+ <=> (S)-1-Pyrroline-5-carboxylate + NADH + H+ (R01248, EC 1.5.1.2). Catalysed by pyrroline-5-carboxylate reductase: B7R87_19235.
- L-Proline <=> (S)-1-Pyrroline-5-carboxylate. L-Proline + NADP+ <=> (S)-1-Pyrroline-5-carboxylate + NADPH + H+ (R01251, EC 1.5.1.2). Catalysed by pyrroline-5-carboxylate reductase: B7R87_19235.
- L-Proline <=> (S)-1-Pyrroline-5-carboxylate. L-Proline + Quinone <=> (S)-1-Pyrroline-5-carboxylate + Hydroquinone (R01253, EC 1.5.5.2). Catalysed by proline dehydrogenase: B7R87_24605.
- ATP + Glycerol <=> ADP + sn-Glycerol 3-phosphate (R00847, EC 2.7.1.30). Catalysed by glycerol kinase: B7R87_05065.
- Links sn-Glycerol 3-phosphate and Glycerol. sn-Glycerol 3-phosphate + H2O <=> Glycerol + Orthophosphate (R00841, EC 3.1.3.21). Catalysed by glycerol-1-phosphatase: B7R87_05630.
- Links D-Glyceraldehyde and D-Glycerate. D-Glyceraldehyde + NAD+ + H2O <=> D-Glycerate + NADH + H+ (R01752, EC 1.2.1.3). Catalysed by aldehyde dehydrogenase (NAD+): B7R87_02910, B7R87_08295, B7R87_18790, B7R87_21305, B7R87_30590.
- L-Ornithine <=> L-Glutamate 5-semialdehyde. L-Ornithine + 2-Oxoglutarate <=> L-Glutamate 5-semialdehyde + L-Glutamate (R00667, EC 2.6.1.13). Catalysed by ornithine--oxo-acid transaminase: B7R87_20960, B7R87_29460.
- L-Glutamate 5-semialdehyde <=> L-Glutamyl 5-phosphate. L-Glutamate 5-semialdehyde + Orthophosphate + NADP+ <=> L-Glutamyl 5-phosphate + NADPH + H+ (R03313, EC 1.2.1.41). Catalysed by glutamate-5-semialdehyde dehydrogenase: B7R87_09220.
- N-Acetyl-L-glutamate 5-semialdehyde <=> N-Acetyl-L-glutamate 5-phosphate. N-Acetyl-L-glutamate 5-semialdehyde + Orthophosphate + NADP+ <=> N-Acetyl-L-glutamate 5-phosphate + NADPH + H+ (R03443, EC 1.2.1.38). Catalysed by N-acetyl-gamma-glutamyl-phosphate reductase: B7R87_04645.
- S-Adenosylmethioninamine + Putrescine <=> Spermidine. S-Adenosylmethioninamine + Putrescine <=> 5'-Methylthioadenosine + Spermidine (R01920, EC 2.5.1.16). Catalysed by spermidine synthase: B7R87_17480, B7R87_27265.
- 2-Polyprenyl-6-methoxy-1,4-benzoquinone <=> 2-Polyprenyl-3-methyl-6-methoxy-1,4-benzoquinone. 2-Polyprenyl-6-methoxy-1,4-benzoquinone + S-Adenosyl-L-methionine <=> 2-Polyprenyl-3-methyl-6-methoxy-1,4-benzoquinone + S-Adenosyl-L-homocysteine (R08774). Catalysed by demethylmenaquinone methyltransferase / 2-methoxy-6-polyprenyl-1,4-benzoquinol methylase: B7R87_19705.
- D-Fructose 6-phosphate <=> D-Fructose 1,6-bisphosphate. ATP + D-Fructose 6-phosphate <=> ADP + D-Fructose 1,6-bisphosphate (R00756, EC 2.7.1.11). Catalysed by ATP-dependent phosphofructokinase / diphosphate-dependent phosphofructokinase: B7R87_07190, B7R87_23810.
- D-Glyceraldehyde 3-phosphate + D-Fructose 6-phosphate <=> D-Erythrose 4-phosphate + D-Xylulose 5-phosphate. D-Fructose 6-phosphate + D-Glyceraldehyde 3-phosphate <=> D-Erythrose 4-phosphate + D-Xylulose 5-phosphate (R01067, EC 2.2.1.1). Catalysed by transketolase: B7R87_02950.
- D-Glyceraldehyde 3-phosphate + Sedoheptulose 7-phosphate <=> D-Xylulose 5-phosphate + D-Ribose 5-phosphate. Sedoheptulose 7-phosphate + D-Glyceraldehyde 3-phosphate <=> D-Ribose 5-phosphate + D-Xylulose 5-phosphate (R01641, EC 2.2.1.1). Catalysed by transketolase: B7R87_02950.
- D-Fructose 6-phosphate <=> D-Fructose 1,6-bisphosphate. D-Fructose 1,6-bisphosphate + H2O <=> D-Fructose 6-phosphate + Orthophosphate (R00762, EC 3.1.3.11). Catalysed by fructose-1,6-bisphosphatase II: B7R87_22285.
- D-Fructose 6-phosphate <=> D-Fructose 1,6-bisphosphate. Diphosphate + D-Fructose 6-phosphate <=> Orthophosphate + D-Fructose 1,6-bisphosphate (R00764, EC 2.7.1.90). Catalysed by ATP-dependent phosphofructokinase / diphosphate-dependent phosphofructokinase: B7R87_07190, B7R87_23810.
- L-2-Aminoadipate <=> 2-Oxoadipate. L-2-Aminoadipate + 2-Oxoglutarate <=> 2-Oxoadipate + L-Glutamate (R01939, EC 2.6.1.39). Catalysed by 2-aminoadipate transaminase: B7R87_01915.
- 2-Oxoadipate <=> Glutaryl-CoA. 2-Oxoadipate + CoA + NAD+ <=> Glutaryl-CoA + CO2 + NADH + H+ (R01933, EC 1.2.1.-). Catalysed by dihydrolipoyl dehydrogenase: B7R87_07505.
- Methyl nogalonate <=> Auraviketone (R06676, EC 5.5.1.23). Catalysed by nogalonic acid methyl ester cyclase / aklanonic acid methyl ester cyclase: B7R87_22025.
- Auraviketone <=> Auramycinone. Auraviketone + NADPH + H+ <=> Auramycinone + NADP+ (R06677, EC 1.1.1.362). Catalysed by nogalaviketone/aklaviketone reductase: B7R87_22060.
- Indole <=> L-Tryptophan. L-Serine + Indole <=> L-Tryptophan + H2O (R00674, EC 4.2.1.20). Catalysed by tryptophan synthase alpha chain: B7R87_00400, B7R87_06785; tryptophan synthase beta chain: B7R87_06790.
- L-Arginine <=> Urea + L-Ornithine. L-Arginine + H2O <=> L-Ornithine + Urea (R00551, EC 3.5.3.1). Catalysed by arginase: B7R87_28750.
- L-Arginine <=> L-Citrulline. L-Arginine + H2O <=> L-Citrulline + Ammonia (R00552, EC 3.5.3.6). Catalysed by arginine deiminase: B7R87_27205.
- Agmatine <=> N-Carbamoylputrescine. Agmatine + H2O <=> N-Carbamoylputrescine + Ammonia (R01416, EC 3.5.3.12). Catalysed by agmatine deiminase: B7R87_24695, B7R87_31735.
- Prephenate <=> 3-(4-Hydroxyphenyl)pyruvate. Prephenate + NAD+ <=> 3-(4-Hydroxyphenyl)pyruvate + CO2 + NADH + H+ (R01728, EC 1.3.1.12). Catalysed by prephenate dehydrogenase: B7R87_00110, B7R87_05495.
- Isocitrate <=> Oxalosuccinate. Isocitrate + NADP+ <=> Oxalosuccinate + NADPH + H+ (R01899, EC 1.1.1.42). Catalysed by isocitrate dehydrogenase: B7R87_02425.
- Oxalosuccinate <=> 2-Oxoglutarate. Oxalosuccinate <=> 2-Oxoglutarate + CO2 (R00268, EC 1.1.1.42). Catalysed by isocitrate dehydrogenase: B7R87_02425.
- (S)-Malate <=> Fumarate. (S)-Malate <=> Fumarate + H2O (R01082, EC 4.2.1.2). Catalysed by fumarate hydratase, class I: B7R87_22270; fumarate hydratase, class II: aspA (B7R87_22260).
- alpha-D-Glucose 6-phosphate <=> beta-D-Glucose 6-phosphate (R02739, EC 5.3.1.9). Catalysed by glucose-6-phosphate isomerase: B7R87_06310.
- beta-D-Glucose 6-phosphate <=> D-Glucono-1,5-lactone 6-phosphate. beta-D-Glucose 6-phosphate + NADP+ <=> D-Glucono-1,5-lactone 6-phosphate + NADPH + H+ (R02736, EC 1.1.1.363, 1.1.1.49). Catalysed by glucose-6-phosphate 1-dehydrogenase: B7R87_06285.
- 6-Phospho-D-gluconate <=> D-Ribulose 5-phosphate. 6-Phospho-D-gluconate + NADP+ <=> D-Ribulose 5-phosphate + CO2 + NADPH + H+ (R01528, EC 1.1.1.44). Catalysed by 6-phosphogluconate dehydrogenase: B7R87_16105.
- 6-Phospho-D-gluconate <=> D-Ribulose 5-phosphate. 6-Phospho-D-gluconate + NAD+ <=> D-Ribulose 5-phosphate + CO2 + NADH + H+ (R10221, EC 1.1.1.343). Catalysed by 6-phosphogluconate dehydrogenase: B7R87_16105.
- beta-D-Glucose 6-phosphate <=> D-Glucono-1,5-lactone 6-phosphate. beta-D-Glucose 6-phosphate + NAD+ <=> D-Glucono-1,5-lactone 6-phosphate + NADH + H+ (R10907, EC 1.1.1.363). Catalysed by glucose-6-phosphate 1-dehydrogenase: B7R87_06285.
- alpha-D-Glucose 6-phosphate <=> beta-D-Fructose 6-phosphate (R02740, EC 5.3.1.9). Catalysed by glucose-6-phosphate isomerase: B7R87_06310.
- alpha-D-Glucose 6-phosphate <=> D-Fructose 6-phosphate (R13199, EC 5.3.1.9). Catalysed by glucose-6-phosphate isomerase: B7R87_06310.
- D-Glucose 6-phosphate <=> D-Glucose. ATP + D-Glucose <=> ADP + D-Glucose 6-phosphate (R00299, EC 2.7.1.2). Catalysed by glucokinase: B7R87_02230, B7R87_07225, B7R87_13780, B7R87_28370.
- D-Gluconic acid <=> 6-Phospho-D-gluconate. ATP + D-Gluconic acid <=> ADP + 6-Phospho-D-gluconate (R01737, EC 2.7.1.12). Catalysed by gluconokinase: B7R87_05185.
- D-Glucose 6-phosphate <=> D-Fructose 6-phosphate (R00771, EC 5.3.1.9). Catalysed by glucose-6-phosphate isomerase: B7R87_06310.
- D-Glucose 6-phosphate <=> 1D-myo-Inositol 3-phosphate (R07324, EC 5.5.1.4). Catalysed by myo-inositol-1-phosphate synthase: B7R87_15995, B7R87_28910.
- 1D-myo-Inositol 3-phosphate <=> myo-Inositol. 1D-myo-Inositol 3-phosphate + H2O <=> myo-Inositol + Orthophosphate (R01187, EC 3.1.3.25). Catalysed by myo-inositol-1(or 4)-monophosphatase: B7R87_27120.
- myo-Inositol <=> 2,4,6/3,5-Pentahydroxycyclohexanone. myo-Inositol + NAD+ <=> 2,4,6/3,5-Pentahydroxycyclohexanone + NADH + H+ (R01183, EC 1.1.1.18). Catalysed by myo-inositol 2-dehydrogenase / D-chiro-inositol 1-dehydrogenase: B7R87_28345.
- Starch <=> D-Glucose 1-phosphate. Starch + Orthophosphate <=> Amylose + D-Glucose 1-phosphate (R02111, EC 2.4.1.1). Catalysed by glycogen phosphorylase: B7R87_23905.
- Starch <=> Maltose + Dextrin. Starch <=> Dextrin + Maltose (R02112, EC 3.2.1.1). Catalysed by maltose alpha-D-glucosyltransferase / alpha-amylase: B7R87_23870.
- Maltodextrin <=> Maltose. Maltodextrin + H2O <=> Maltose (R11262, EC 3.2.1.1). Catalysed by maltose alpha-D-glucosyltransferase / alpha-amylase: B7R87_23870.
- L-Homoserine <=> O-Succinyl-L-homoserine. Succinyl-CoA + L-Homoserine <=> CoA + O-Succinyl-L-homoserine (R01777, EC 2.3.1.46). Catalysed by homoserine O-acetyltransferase/O-succinyltransferase: B7R87_31705.
- O-Succinyl-L-homoserine <=> Succinate + L-Cystathionine. O-Succinyl-L-homoserine + L-Cysteine <=> L-Cystathionine + Succinate (R03260, EC 2.5.1.48). Catalysed by cystathionine gamma-synthase: B7R87_21455.
- Succinate <=> Succinyl-CoA. ATP + Succinate + CoA <=> ADP + Orthophosphate + Succinyl-CoA (R00405, EC 6.2.1.5). Catalysed by succinyl-CoA synthetase alpha subunit: B7R87_20890; succinyl-CoA synthetase beta subunit: B7R87_20885.
- Succinate <=> Fumarate. Quinone + Succinate <=> Hydroquinone + Fumarate (R02164, EC 1.3.5.1). Catalysed by succinate dehydrogenase flavoprotein subunit: B7R87_21080, B7R87_22405, sdhA (B7R87_31230); succinate dehydrogenase iron-sulfur subunit: B7R87_21075, B7R87_22400, B7R87_31235; succinate dehydrogenase cytochrome b subunit: B7R87_21090, B7R87_31225; succinate dehydrogenase membrane anchor subunit: B7R87_21085.
- dTDP-3-amino-2,3,6-trideoxy-4-keto-D-glucose <=> dTDP-3-amino-2,3,6-trideoxy-C-methyl-D-erythro-hexopyranos-4-ulose. dTDP-3-amino-2,3,6-trideoxy-4-keto-D-glucose + S-Adenosyl-L-methionine <=> dTDP-3-amino-2,3,6-trideoxy-C-methyl-D-erythro-hexopyranos-4-ulose + S-Adenosyl-L-homocysteine (R06627). Catalysed by methylation protein EvaC: B7R87_21980.
- gamma-Carotene <=> Chlorobactene. gamma-Carotene + 2 Acceptor <=> Chlorobactene + 2 Reduced acceptor (R07541, EC 1.3.99.39). Catalysed by carotenoid phi-ring synthase / carotenoid chi-ring synthase: B7R87_30815.
- Penicillin <=> 6-Aminopenicillanate. Penicillin + H2O <=> Carboxylate + 6-Aminopenicillanate (R02170, EC 3.5.1.11). Catalysed by penicillin G amidase: B7R87_12290.
- Penicillin <=> Penicilloic acid. Penicillin + H2O <=> Penicilloic acid (R06363, EC 3.5.2.6). Catalysed by beta-lactamase class A: B7R87_18565.
- Aminofructose 6-phosphate <=> Iminoerythrose 4-phosphate. Aminofructose 6-phosphate + D-Ribose 5-phosphate <=> Iminoerythrose 4-phosphate + Sedoheptulose 7-phosphate (R06590, EC 2.2.1.1). Catalysed by transketolase: B7R87_02950.
- IMP <=> Xanthosine 5'-phosphate. IMP + NAD+ + H2O <=> Xanthosine 5'-phosphate + NADH + H+ (R01130, EC 1.1.1.205). Catalysed by IMP dehydrogenase: B7R87_20735.
- Xanthosine 5'-phosphate <=> Xanthine. Xanthosine 5'-phosphate + Diphosphate <=> Xanthine + 5-Phospho-alpha-D-ribose 1-diphosphate (R02142, EC 2.4.2.8). Catalysed by hypoxanthine phosphoribosyltransferase: B7R87_18855.
- Xanthosine 5'-phosphate <=> Xanthosine. Xanthosine 5'-phosphate + H2O <=> Xanthosine + Orthophosphate (R02719, EC 3.1.3.5). Catalysed by 5'-nucleotidase: B7R87_14600.
- L-Asparagine <=> L-Aspartate. L-Asparagine + H2O <=> L-Aspartate + Ammonia (R00485, EC 3.5.1.1). Catalysed by L-asparaginase / beta-aspartyl-peptidase: B7R87_00605.
- Sulfate <=> Adenylyl sulfate. ATP + Sulfate <=> Diphosphate + Adenylyl sulfate (R00529, EC 2.7.7.4). Catalysed by sulfate adenylyltransferase subunit 1: B7R87_27670.
- Ethanol <=> Acetaldehyde. Ethanol + NAD+ <=> Acetaldehyde + NADH + H+ (R00754, EC 1.1.1.1). Catalysed by S-(hydroxymethyl)glutathione dehydrogenase / alcohol dehydrogenase: B7R87_08220, B7R87_30585.
- L-Leucine <=> 4-Methyl-2-oxopentanoate. L-Leucine + 2-Oxoglutarate <=> 4-Methyl-2-oxopentanoate + L-Glutamate (R01090, EC 2.6.1.42). Catalysed by branched-chain amino acid aminotransferase: B7R87_04460, B7R87_24675.
- beta-D-Glucose <=> beta-D-Glucose 6-phosphate. ATP + beta-D-Glucose <=> ADP + beta-D-Glucose 6-phosphate (R01600, EC 2.7.1.2). Catalysed by glucokinase: B7R87_02230, B7R87_07225, B7R87_13780, B7R87_28370.
- Apo-[acyl-carrier protein] <=> Acyl-carrier protein. CoA + Apo-[acyl-carrier protein] <=> Adenosine 3',5'-bisphosphate + Acyl-carrier protein (R01625, EC 2.7.8.7). Catalysed by holo-[acyl-carrier protein] synthase: B7R87_20590.
- alpha-D-Glucose <=> alpha-D-Glucose 6-phosphate. ATP + alpha-D-Glucose <=> ADP + alpha-D-Glucose 6-phosphate (R01786, EC 2.7.1.2). Catalysed by glucokinase: B7R87_02230, B7R87_07225, B7R87_13780, B7R87_28370.
- N-Acetylornithine <=> N-Acetyl-L-glutamate 5-semialdehyde. N-Acetylornithine + 2-Oxoglutarate <=> N-Acetyl-L-glutamate 5-semialdehyde + L-Glutamate (R02283, EC 2.6.1.11). Catalysed by acetylornithine/N-succinyldiaminopimelate aminotransferase: B7R87_04630.
- Links (S)-2-Methylbutanoyl-CoA and CoA. (S)-2-Methylbutanoyl-CoA + Enzyme N6-(dihydrolipoyl)lysine <=> CoA + [Dihydrolipoyllysine-residue (2-methylpropanoyl)transferase] S-(2-methylbutanoyl)dihydrolipoyllysine (R03174, EC 2.3.1.168). Catalysed by 2-oxoisovalerate dehydrogenase E2 component (dihydrolipoyl transacylase): B7R87_16370, B7R87_16495.
- 5-Phosphoribosylamine <=> 5'-Phosphoribosylglycinamide. ATP + 5-Phosphoribosylamine + Glycine <=> ADP + Orthophosphate + 5'-Phosphoribosylglycinamide (R04144, EC 6.3.4.13). Catalysed by phosphoribosylamine---glycine ligase: B7R87_15215.
- 5'-Phosphoribosylglycinamide <=> 5'-Phosphoribosyl-N-formylglycinamide. 10-Formyltetrahydrofolate + 5'-Phosphoribosylglycinamide <=> Tetrahydrofolate + 5'-Phosphoribosyl-N-formylglycinamide (R04325, EC 2.1.2.2). Catalysed by phosphoribosylglycinamide formyltransferase 1: B7R87_20910.
- 5'-Phosphoribosyl-N-formylglycinamide <=> 2-(Formamido)-N1-(5'-phosphoribosyl)acetamidine. ATP + 5'-Phosphoribosyl-N-formylglycinamide + L-Glutamine + H2O <=> ADP + Orthophosphate + 2-(Formamido)-N1-(5'-phosphoribosyl)acetamidine + L-Glutamate (R04463, EC 6.3.5.3). Catalysed by phosphoribosylformylglycinamidine synthase subunit PurQ / glutaminase: B7R87_15150.
- 2-Octaprenyl-6-methoxy-1,4-benzoquinone <=> 2-Octaprenyl-3-methyl-6-methoxy-1,4-benzoquinone. 2-Octaprenyl-6-methoxy-1,4-benzoquinone + S-Adenosyl-L-methionine <=> 2-Octaprenyl-3-methyl-6-methoxy-1,4-benzoquinone + S-Adenosyl-L-homocysteine (R04990). Catalysed by demethylmenaquinone methyltransferase / 2-methoxy-6-polyprenyl-1,4-benzoquinol methylase: B7R87_19705.
- 3,5-Dihydroxy-phenylglycine <=> 3,5-Dihydroxyphenylglyoxylate. 3,5-Dihydroxy-phenylglycine + 2-Oxoglutarate <=> 3,5-Dihydroxyphenylglyoxylate + L-Glutamate (R06634, EC 2.6.1.103). Catalysed by (S)-3,5-dihydroxyphenylglycine transaminase: B7R87_00125, B7R87_00860.
- dTDP-6-deoxy-beta-L-talose <=> dTDP-L-rhamnose (R10279, EC 5.1.3.25). Catalysed by dTDP-L-rhamnose 4-epimerase: B7R87_28535.
- Bilirubin <=> Biliverdin. Bilirubin + Oxidised coenzyme F420-(gamma-Glu)n <=> Biliverdin + Reduced coenzyme F420-(gamma-Glu)n (R12481, EC 1.3.98.-). Catalysed by F420H(2)-dependent biliverdin reductase: B7R87_07995, B7R87_17445.
- UDP-glucose <=> D-Glucose 1-phosphate. UTP + D-Glucose 1-phosphate <=> Diphosphate + UDP-glucose (R00289, EC 2.7.7.9). Catalysed by UTP--glucose-1-phosphate uridylyltransferase: B7R87_12280.
- (S)-3-Methyl-2-oxopentanoic acid + Enzyme N6-(lipoyl)lysine <=> [Dihydrolipoyllysine-residue (2-methylpropanoyl)transferase] S-(2-methylbutanoyl)dihydrolipoyllysine + CO2 (R04225, EC 1.2.4.4). Catalysed by 2-oxoisovalerate dehydrogenase E1 component subunit alpha: B7R87_16485.
- Enzyme N6-(dihydrolipoyl)lysine + NAD+ <=> Enzyme N6-(lipoyl)lysine + NADH + H+ (R07618, EC 1.8.1.4). Catalysed by dihydrolipoyl dehydrogenase: B7R87_07505.

[Modules complete in this genome]
- Valine/isoleucine biosynthesis, pyruvate => valine / 2-oxobutanoate => isoleucine (M00019)
- Riboflavin biosynthesis, plants and bacteria, GTP => riboflavin/FMN/FAD (M00125)
- C10-C20 isoprenoid biosynthesis, bacteria (M00364)
- C10-C20 isoprenoid biosynthesis, archaea (M00365)
- Histidine biosynthesis, PRPP => histidine (M00026)
- Heme biosynthesis, plants and bacteria, glutamate => heme (M00121)
- C5 isoprenoid biosynthesis, non-mevalonate pathway (M00096)
- Nogalavinone/aklavinone biosynthesis, deoxynogalonate/deoxyaklanonate => nogalavinone/aklavinone (M00781)
- dTDP-L-Rha biosynthesis, Glc-1P => dTDP-L-Rha (M00793)
- Ornithine-ammonia cycle (M00978)
